AGORA2 Escherichia coli p0305293 1: Galactose metabolism
Organism: Escherichia coli p0305293 1
11 reactions and 11 genes.

1. galactonate dehydratase, EC 4.2.1.6
   D-Galactonate → 2-Dehydro-3-deoxy-D-galactonate + H2O  (cytosol)
   Genes: ECP03052931_RS22680
   MetaNetX MNXR2500

2. 2-dehydro-3-deoxygalactonokinase, EC 2.7.1.58
   2-Dehydro-3-deoxy-D-galactonate + ATP → 2-Dehydro-3-deoxy-D-galactonate 6-phosphate + ADP + H+  (cytosol)
   Genes: ECP03052931_RS22690
   MetaNetX MNXR33792

3. 2-dehydro-3-deoxy-6-phosphogalactonate aldolase, EC 4.1.2.21
   2-Dehydro-3-deoxy-D-galactonate 6-phosphate ⇌ Glyceraldehyde 3-phosphate + Pyruvate  (cytosol)
   Genes: ECP03052931_RS22685
   MetaNetX MNXR55208

4. Tagatose-bisphosphate aldolase, EC 4.1.2.40
   D-Tagatose 1,6-biphosphate ⇌ Dihydroxyacetone phosphate + Glyceraldehyde 3-phosphate  (cytosol)
   Genes: ECP03052931_RS19430
   MetaNetX MNXR51075

5. Galactitol-1-phosphate dehydrogenase, EC 1.1.1.251
   Galactitol 1-phosphate + NAD+ ⇌ H+ + NADH + D-Tagatose 6-phosphate  (cytosol)
   Genes: ECP03052931_RS12990
   MetaNetX MNXR2713

6. b-galactosidase, EC 3.2.1.23
   H2O + Lactose → D-Galactose + D-glucose  (cytosol)
   Genes: ECP03052931_RS02585
   MetaNetX MNXR93705

7. Galactokinase, EC 2.7.1.6
   ATP + D-Galactose → ADP + D-galactopyranose 1-phosphate + H+  (cytosol)
   Genes: ECP03052931_RS04565
   MetaNetX MNXR32659

8. Galactose-1-Phosphate Uridylyltransferase, EC 2.7.7.10, 2.7.7.64
   D-galactopyranose 1-phosphate + H+ + UTP ⇌ Diphosphate + UDP-D-galactose(2-)  (cytosol)
   Genes: ECP03052931_RS04570
   Rhea 14212; KEGG R00502; MetaNetX MNXR100014

9. UDPglucose 4-Epimerase, EC 5.1.3.2
   UDPglucose ⇌ UDP-D-galactose(2-)  (cytosol)
   Genes: ECP03052931_RS04575
   KEGG R00291; MetaNetX MNXR105057

10. UDPglucose-Hexose-1-Phosphate Uridylyltransferase, EC 2.7.7.12
   D-galactopyranose 1-phosphate + UDPglucose ⇌ D-Glucose 1-phosphate + UDP-D-galactose(2-)  (cytosol)
   KEGG R00955; MetaNetX MNXR105090

11. UTP-Glucose-1-Phosphate Uridylyltransferase, EC 2.7.7.9
   D-Glucose 1-phosphate + H+ + UTP ⇌ Diphosphate + UDPglucose  (cytosol)
   Genes: ECP03052931_RS12685 or ECP03052931_RS07620
   MetaNetX MNXR69105

Genes: ECP03052931_RS22690, ECP03052931_RS22685, ECP03052931_RS22680, ECP03052931_RS04565, ECP03052931_RS04570, ECP03052931_RS12685, ECP03052931_RS07620, ECP03052931_RS12990, ECP03052931_RS02585, ECP03052931_RS19430, ECP03052931_RS04575